AGORA2 Helicobacter pylori Hp P 23: Phenylalanine metabolism
Organism: Helicobacter pylori Hp P 23
8 reactions and 13 genes.
Reactions are grouped by the subsystem they have in other AGORA2 strains.

- D-Erythrose 4-phosphate + H2O + Phosphoenolpyruvate -> 2-Dehydro-3-deoxy-D-arabino-heptonate 7-phosphate + phosphate in the cytoplasm. 3-deoxy-D-arabino-heptulosonate 7-phosphate synthetase (EC 4.1.2.15), encoded by unknown gene and AYS43_RS01365 and unknown gene.
- 2-Dehydro-3-deoxy-D-arabino-heptonate 7-phosphate -> 3-Dehydroquinate + phosphate in the cytoplasm. 3-dehydroquinate synthase (EC 4.2.3.4), encoded by AYS43_RS03250 or WP_001156361.1.
- 3-Dehydroquinate -> 3-Dehydroshikimate + H2O in the cytoplasm. 3-dehydroquinate dehydratase, irreversible (EC 4.2.1.10), encoded by AYS43_RS03875 or WP_000699290.1.
- 3-Dehydroshikimate + H+ + NADPH <-> NADP+ + Shikimate in the cytoplasm. shikimate dehydrogenase (EC 1.1.1.25), encoded by AYS43_RS07965 or WP_000769595.1.
- ATP + Shikimate -> ADP + H+ + Shikimate 5-phosphate in the cytoplasm. shikimate kinase (EC 2.7.1.71), encoded by AYS43_RS01475 or WP_001164283.1.
- Phosphoenolpyruvate + Shikimate 5-phosphate <-> 5-O-(1-Carboxyvinyl)-3-phosphoshikimate + phosphate in the cytoplasm. 3-phosphoshikimate 1-carboxyvinyltransferase (EC 2.5.1.19), encoded by AYS43_RS02030.
- 5-O-(1-Carboxyvinyl)-3-phosphoshikimate -> chorismate + phosphate in the cytoplasm. chorismate synthase (EC 4.2.3.5), encoded by WP_001093970.1 or AYS43_RS04885.
- chorismate -> Prephenate in the cytoplasm. chorismate mutase (EC 5.4.99.5), encoded by WP_001171410.1.

Genes: WP_001171410.1, WP_001093970.1, AYS43_RS04885, AYS43_RS01365, AYS43_RS03250, WP_001156361.1, AYS43_RS03875, WP_000699290.1, AYS43_RS02030, AYS43_RS07965, WP_000769595.1, AYS43_RS01475, WP_001164283.1